Glycosylphosphatidylinositol (GPI)-anchor biosynthesis in Homo sapiens
Subsystem of ecModel_batch (SysBioChalmers/EnzymeConstrained_humanModels), a genome-scale metabolic model of Homo sapiens. It holds 52 reactions and 26 genes.

- PI pool + UDP-N-acetylglucosamine → pmet_HMR_8379 in the cytosol. (arm), encoded by (PIGQ and PIGH and PIGC and PIGA) or HERC3 or PYURF or PIGP or PIGY.
- pmet_HMR_8379 [cytosol] + 0.00029869 prot_P37287 [extracellular] + 0.00029869 prot_Q14442 [extracellular] + 0.00029869 prot_Q92535 [extracellular] + 0.00029869 prot_Q9BRB3 [extracellular] → H+ [cytosol] + N-acetyl-D-glucosaminylphosphatidylinositol [cytosol] + UDP [cytosol]. (No1), encoded by PIGQ and PIGH and PIGC and PIGA.
- H2O [cytosol] + N-acetyl-D-glucosaminylphosphatidylinositol [cytosol] + 1.6614e-07 prot_Q9Y2B2 [extracellular] → 6-(alpha-D-glucosaminyl)-1-phosphatidyl-1D-myo-inositol [cytosol] + acetate [cytosol]. (No1), encoded by PIGL.
- 6-(alpha-D-glucosaminyl)-1-phosphatidyl-1D-myo-inositol + palmitoyl-CoA → CoA + glucosaminyl-acylphosphatidylinositol in the cytosol. HMR_8381 (EC 2.3.-.-), encoded by ENSG00000275600 or PIGW.
- pmet_HMR_8379 [cytosol] + 2.4155e-07 prot_Q15034 [extracellular] → H+ [cytosol] + N-acetyl-D-glucosaminylphosphatidylinositol [cytosol] + UDP [cytosol]. (No2), encoded by HERC3.
- pmet_HMR_8379 [cytosol] + 0.00029869 prot_Q96I23 [extracellular] → H+ [cytosol] + N-acetyl-D-glucosaminylphosphatidylinositol [cytosol] + UDP [cytosol]. (No3), encoded by PYURF.
- pmet_HMR_8379 [cytosol] + 0.00029869 prot_P57054 [extracellular] → H+ [cytosol] + N-acetyl-D-glucosaminylphosphatidylinositol [cytosol] + UDP [cytosol]. (No4), encoded by PIGP.
- pmet_HMR_8379 [cytosol] + 0.00029869 prot_Q3MUY2 [extracellular] → H+ [cytosol] + N-acetyl-D-glucosaminylphosphatidylinositol [cytosol] + UDP [cytosol]. (No5), encoded by PIGY.
- PI pool + UDP-N-acetylglucosamine → pmet_HMR_7185 in the endoplasmic reticulum. (arm), encoded by (PIGQ and PIGH and PIGC and PIGA) or HERC3 or PYURF or PIGP or PIGY.
- 0.00029869 prot_P37287 [extracellular] + 0.00029869 prot_Q14442 [extracellular] + 0.00029869 prot_Q92535 [extracellular] + 0.00029869 prot_Q9BRB3 [extracellular] + pmet_HMR_7185 [endoplasmic reticulum] → H+ [endoplasmic reticulum] + N-acetyl-D-glucosaminylphosphatidylinositol [endoplasmic reticulum] + UDP [endoplasmic reticulum]. (No1), encoded by PIGQ and PIGH and PIGC and PIGA.
- H2O [endoplasmic reticulum] + N-acetyl-D-glucosaminylphosphatidylinositol [endoplasmic reticulum] + 1.6614e-07 prot_Q9Y2B2 [extracellular] → 6-(alpha-D-glucosaminyl)-1-phosphatidyl-1D-myo-inositol [endoplasmic reticulum] + acetate [endoplasmic reticulum]. (No1), encoded by PIGL.
- 6-(alpha-D-glucosaminyl)-1-phosphatidyl-1D-myo-inositol + palmitoyl-CoA → CoA + glucosaminyl-acylphosphatidylinositol in the endoplasmic reticulum. HMR_7187 (EC 2.3.-.-), encoded by ENSG00000275600 or PIGW.
- dolichyl-phosphate-D-mannose [endoplasmic reticulum] + glucosaminyl-acylphosphatidylinositol [endoplasmic reticulum] + 5.0875e-08 prot_Q9H3S5 [extracellular] + 5.0875e-08 prot_Q8TBF5 [extracellular] → dolichyl-phosphate [endoplasmic reticulum] + mgacpail heparan sulfate [endoplasmic reticulum]. (No1), encoded by PIGM and PIGX.
- dolichyl-phosphate-D-mannose [endoplasmic reticulum] + mgacpail heparan sulfate [endoplasmic reticulum] + 5.0875e-08 prot_Q9NUD9 [extracellular] → dolichyl-phosphate [endoplasmic reticulum] + m2gacpail heparan sulfate [endoplasmic reticulum]. (No1), encoded by PIGV.
- dolichyl-phosphate-D-mannose [endoplasmic reticulum] + m2gacpail heparan sulfate [endoplasmic reticulum] + 5.0875e-08 prot_Q92521 [extracellular] → dolichyl-phosphate [endoplasmic reticulum] + m3gacpail heparan sulfate [endoplasmic reticulum]. (No1), encoded by PIGB.
- m3gacpail heparan sulfate + PE-LD pool → pmet_HMR_8393 in the endoplasmic reticulum. (arm), encoded by PIGF or PIGO or PIGG.
- pmet_HMR_8393 [endoplasmic reticulum] + 2.8935e-08 prot_Q07326 [extracellular] → 1,2-diacylglycerol-LD-PE pool [endoplasmic reticulum] + em3gacpail heparan sulfate [endoplasmic reticulum]. (No1), encoded by PIGF.
- em3gacpail heparan sulfate + PE-LD pool → pmet_HMR_8395 in the endoplasmic reticulum. (arm), encoded by PIGF or PIGG.
- 2.8935e-08 prot_Q07326 [extracellular] + pmet_HMR_8395 [endoplasmic reticulum] → 1,2-diacylglycerol-LD-PE pool [endoplasmic reticulum] + emem2gacpail heparan sulfate [endoplasmic reticulum]. (No1), encoded by PIGF.
- emem2gacpail heparan sulfate [endoplasmic reticulum] + PE-LD pool [endoplasmic reticulum] + 2.8935e-08 prot_O95427 [extracellular] → 1,2-diacylglycerol-LD-PE pool [endoplasmic reticulum] + gpi heparan sulfate [endoplasmic reticulum]. (No1), encoded by PIGN.
- glycophosphatidylinositol-(GPI)-anchored-protein-precursor [endoplasmic reticulum] + gpi heparan sulfate [endoplasmic reticulum] + 7.0146e-10 prot_O43292 [extracellular] + 7.0146e-10 prot_Q92643 [extracellular] + 7.0146e-10 prot_Q969N2 [extracellular] + 7.0146e-10 prot_Q96S52 [extracellular] + 7.0146e-10 prot_Q9H490 [extracellular] → gpi [endoplasmic reticulum] + gpi [endoplasmic reticulum]. (No1), encoded by PIGS and PIGU and PIGT and PIGK and GPAA1.
- gpi [endoplasmic reticulum] + H2O [endoplasmic reticulum] + 2.2011e-08 prot_Q75T13 [extracellular] → dgpi [endoplasmic reticulum] + H+ [endoplasmic reticulum] + palmitate [endoplasmic reticulum]. (No1), encoded by PGAP1.
- 2.8935e-08 prot_Q5H8A4 [extracellular] + pmet_HMR_8395 [endoplasmic reticulum] → 1,2-diacylglycerol-LD-PE pool [endoplasmic reticulum] + emem2gacpail heparan sulfate [endoplasmic reticulum]. (No2), encoded by PIGG.
- em3gacpail heparan sulfate [endoplasmic reticulum] + PE-LD pool [endoplasmic reticulum] + 2.8935e-08 prot_O95427 [extracellular] → 1,2-diacylglycerol-LD-PE pool [endoplasmic reticulum] + em2emgacpail heparan sulfate [endoplasmic reticulum]. (No1), encoded by PIGN.
- dolichyl-phosphate-D-mannose [endoplasmic reticulum] + em2emgacpail heparan sulfate [endoplasmic reticulum] + 5.0875e-08 prot_Q86VD9 [extracellular] → dolichyl-phosphate [endoplasmic reticulum] + mem2emgacpail heparan sulfate [endoplasmic reticulum]. (No1), encoded by PIGZ.
- glycophosphatidylinositol-(GPI)-anchored-protein-precursor [endoplasmic reticulum] + mem2emgacpail heparan sulfate [endoplasmic reticulum] + 7.0146e-10 prot_O43292 [extracellular] + 7.0146e-10 prot_Q92643 [extracellular] + 7.0146e-10 prot_Q969N2 [extracellular] + 7.0146e-10 prot_Q96S52 [extracellular] + 7.0146e-10 prot_Q9H490 [extracellular] → gpi [endoplasmic reticulum] + mem2emgacpail [endoplasmic reticulum]. (No1), encoded by PIGS and PIGU and PIGT and PIGK and GPAA1.
- em2emgacpail heparan sulfate + PE-LD pool → pmet_HMR_8398 in the endoplasmic reticulum. (arm), encoded by PIGF or PIGG.
- 2.8935e-08 prot_Q07326 [extracellular] + pmet_HMR_8398 [endoplasmic reticulum] → 1,2-diacylglycerol-LD-PE pool [endoplasmic reticulum] + gpi heparan sulfate [endoplasmic reticulum]. (No1), encoded by PIGF.
- 2.8935e-08 prot_Q5H8A4 [extracellular] + pmet_HMR_8398 [endoplasmic reticulum] → 1,2-diacylglycerol-LD-PE pool [endoplasmic reticulum] + gpi heparan sulfate [endoplasmic reticulum]. (No2), encoded by PIGG.
- em2emgacpail heparan sulfate [endoplasmic reticulum] + glycophosphatidylinositol-(GPI)-anchored-protein-precursor [endoplasmic reticulum] + 7.0146e-10 prot_O43292 [extracellular] + 7.0146e-10 prot_Q92643 [extracellular] + 7.0146e-10 prot_Q969N2 [extracellular] + 7.0146e-10 prot_Q96S52 [extracellular] + 7.0146e-10 prot_Q9H490 [extracellular] → em2emgacpail [endoplasmic reticulum] + gpi [endoplasmic reticulum]. (No1), encoded by PIGS and PIGU and PIGT and PIGK and GPAA1.
- em2emgacpail [endoplasmic reticulum] + H2O [endoplasmic reticulum] + 2.2011e-08 prot_Q75T13 [extracellular] → dem2emgacpail [endoplasmic reticulum] + H+ [endoplasmic reticulum] + palmitate [endoplasmic reticulum]. (No1), encoded by PGAP1.
- pmet_HMR_8393 [endoplasmic reticulum] + 2.8935e-08 prot_Q8TEQ8 [extracellular] → 1,2-diacylglycerol-LD-PE pool [endoplasmic reticulum] + em3gacpail heparan sulfate [endoplasmic reticulum]. (No2), encoded by PIGO.
- pmet_HMR_8393 [endoplasmic reticulum] + 2.8935e-08 prot_Q5H8A4 [extracellular] → 1,2-diacylglycerol-LD-PE pool [endoplasmic reticulum] + em3gacpail heparan sulfate [endoplasmic reticulum]. (No3), encoded by PIGG.
- m3gacpail heparan sulfate [endoplasmic reticulum] + PE-LD pool [endoplasmic reticulum] + 2.8935e-08 prot_O95427 [extracellular] → 1,2-diacylglycerol-LD-PE pool [endoplasmic reticulum] + m2emgacpail heparan sulfate [endoplasmic reticulum]. (No1), encoded by PIGN.
- dolichyl-phosphate-D-mannose [endoplasmic reticulum] + m2emgacpail heparan sulfate [endoplasmic reticulum] + 5.0875e-08 prot_Q86VD9 [extracellular] → dolichyl-phosphate [endoplasmic reticulum] + m3emgacpail heparan sulfate [endoplasmic reticulum]. (No1), encoded by PIGZ.
- m3emgacpail heparan sulfate + PE-LD pool → pmet_HMR_8401 in the endoplasmic reticulum. (arm), encoded by PIGF or PIGO or PIGG.
- 2.8935e-08 prot_Q07326 [extracellular] + pmet_HMR_8401 [endoplasmic reticulum] → 1,2-diacylglycerol-LD-PE pool [endoplasmic reticulum] + mem2emgacpail heparan sulfate [endoplasmic reticulum]. (No1), encoded by PIGF.
- 2.8935e-08 prot_Q8TEQ8 [extracellular] + pmet_HMR_8401 [endoplasmic reticulum] → 1,2-diacylglycerol-LD-PE pool [endoplasmic reticulum] + mem2emgacpail heparan sulfate [endoplasmic reticulum]. (No2), encoded by PIGO.
- 2.8935e-08 prot_Q5H8A4 [extracellular] + pmet_HMR_8401 [endoplasmic reticulum] → 1,2-diacylglycerol-LD-PE pool [endoplasmic reticulum] + mem2emgacpail heparan sulfate [endoplasmic reticulum]. (No3), encoded by PIGG.
- m2emgacpail heparan sulfate + PE-LD pool → pmet_HMR_8396 in the endoplasmic reticulum. (arm), encoded by PIGF or PIGO or PIGG.
- 2.8935e-08 prot_Q07326 [extracellular] + pmet_HMR_8396 [endoplasmic reticulum] → 1,2-diacylglycerol-LD-PE pool [endoplasmic reticulum] + em2emgacpail heparan sulfate [endoplasmic reticulum]. (No1), encoded by PIGF.
- 2.8935e-08 prot_Q8TEQ8 [extracellular] + pmet_HMR_8396 [endoplasmic reticulum] → 1,2-diacylglycerol-LD-PE pool [endoplasmic reticulum] + em2emgacpail heparan sulfate [endoplasmic reticulum]. (No2), encoded by PIGO.
- 2.8935e-08 prot_Q5H8A4 [extracellular] + pmet_HMR_8396 [endoplasmic reticulum] → 1,2-diacylglycerol-LD-PE pool [endoplasmic reticulum] + em2emgacpail heparan sulfate [endoplasmic reticulum]. (No3), encoded by PIGG.
- glycophosphatidylinositol-(GPI)-anchored-protein-precursor [endoplasmic reticulum] + m3gacpail heparan sulfate [endoplasmic reticulum] + 7.0146e-10 prot_O43292 [extracellular] + 7.0146e-10 prot_Q92643 [extracellular] + 7.0146e-10 prot_Q969N2 [extracellular] + 7.0146e-10 prot_Q96S52 [extracellular] + 7.0146e-10 prot_Q9H490 [extracellular] → gpi [endoplasmic reticulum] + m3gacpail [endoplasmic reticulum]. (No1), encoded by PIGS and PIGU and PIGT and PIGK and GPAA1.
- m2gacpail heparan sulfate [endoplasmic reticulum] + PE-LD pool [endoplasmic reticulum] + 2.8935e-08 prot_O95427 [extracellular] → 1,2-diacylglycerol-LD-PE pool [endoplasmic reticulum] + memgacpail heparan sulfate [endoplasmic reticulum]. (No1), encoded by PIGN.
- dolichyl-phosphate-D-mannose [endoplasmic reticulum] + memgacpail heparan sulfate [endoplasmic reticulum] + 5.0875e-08 prot_Q92521 [extracellular] → dolichyl-phosphate [endoplasmic reticulum] + m2emgacpail heparan sulfate [endoplasmic reticulum]. (No1), encoded by PIGB.
- mgacpail heparan sulfate [endoplasmic reticulum] + PE-LD pool [endoplasmic reticulum] + 2.8935e-08 prot_O95427 [extracellular] → 1,2-diacylglycerol-LD-PE pool [endoplasmic reticulum] + emgacpail heparan sulfate [endoplasmic reticulum]. (No1), encoded by PIGN.
- dolichyl-phosphate-D-mannose [endoplasmic reticulum] + emgacpail heparan sulfate [endoplasmic reticulum] + 5.0875e-08 prot_Q9NUD9 [extracellular] → dolichyl-phosphate [endoplasmic reticulum] + memgacpail heparan sulfate [endoplasmic reticulum]. (No1), encoded by PIGV.
- 2.4155e-07 prot_Q15034 [extracellular] + pmet_HMR_7185 [endoplasmic reticulum] → H+ [endoplasmic reticulum] + N-acetyl-D-glucosaminylphosphatidylinositol [endoplasmic reticulum] + UDP [endoplasmic reticulum]. (No2), encoded by HERC3.
- 0.00029869 prot_Q96I23 [extracellular] + pmet_HMR_7185 [endoplasmic reticulum] → H+ [endoplasmic reticulum] + N-acetyl-D-glucosaminylphosphatidylinositol [endoplasmic reticulum] + UDP [endoplasmic reticulum]. (No3), encoded by PYURF.
- 0.00029869 prot_P57054 [extracellular] + pmet_HMR_7185 [endoplasmic reticulum] → H+ [endoplasmic reticulum] + N-acetyl-D-glucosaminylphosphatidylinositol [endoplasmic reticulum] + UDP [endoplasmic reticulum]. (No4), encoded by PIGP.
- 0.00029869 prot_Q3MUY2 [extracellular] + pmet_HMR_7185 [endoplasmic reticulum] → H+ [endoplasmic reticulum] + N-acetyl-D-glucosaminylphosphatidylinositol [endoplasmic reticulum] + UDP [endoplasmic reticulum]. (No5), encoded by PIGY.

Genes: ENSG00000275600, PIGW, PIGQ, PIGH, PIGC, PIGA, HERC3, PYURF, PIGP, PIGY, PIGL, PIGM, PIGX, PIGV, PIGB, PIGZ, PIGN, PIGF, PIGO, PIGG, PIGS, PIGU, PIGT, PIGK, GPAA1, PGAP1